Model Exported from COBRA Toolbox (emilpaulitz/PCM): Oxidative phosphate pentose cycle
Organism: an organism or community that the file does not name
22 reactions and 10 genes.

- D-Ribose 5-phosphate → Ribulose 5-phosphate in the chloroplast. D-ribose-5-phosphate aldose-ketose-isomerase (EC 5.3.1.6), encoded by ATBur_0_3G13960.
- Ribulose 5-phosphate → D-Ribose 5-phosphate in the chloroplast. D-ribose-5-phosphate aldose-ketose-isomerase (reversible) (EC 5.3.1.6), encoded by ATBur_0_3G13960.
- D-Ribose 5-phosphate + alpha,beta-Dihydroxyethyl-TPP → ThPP, Thiamine pyrophosphate + 2 H+, proton + Sedoheptulose 7-phosphate in the chloroplast. D-sedoheptulose-7-phosphate:thiamin diphosphate glycolaldehydetransferase (reversible) (EC 2.2.1.1), encoded by ATBur_0_2G44000.
- ThPP, Thiamine pyrophosphate + 2 H+, proton + Xylulose 5-phosphate → Glyceraldehyde 3-phosphate + alpha,beta-Dihydroxyethyl-TPP in the chloroplast. D-xylulose-5-phosphate:thiamin diphosphate glycolaldehydetransferase; (EC 2.2.1.1), encoded by ATBur_0_2G44000.
- Glyceraldehyde 3-phosphate + alpha,beta-Dihydroxyethyl-TPP → ThPP, Thiamine pyrophosphate + 2 H+, proton + Xylulose 5-phosphate in the chloroplast. D-xylulose-5-phosphate:thiamin diphosphate glycolaldehydetransferase; (reversible) (EC 2.2.1.1), encoded by ATBur_0_2G44000.
- ThPP, Thiamine pyrophosphate + 2 H+, proton + Xylulose 5-phosphate → Glyceraldehyde 3-phosphate + alpha,beta-Dihydroxyethyl-TPP in the chloroplast. D-xylulose-5-phosphate:thiamin diphosphate glycolaldehydetransferase; (EC 2.2.1.1), encoded by ATBur_0_3G55600.
- Glyceraldehyde 3-phosphate + alpha,beta-Dihydroxyethyl-TPP → ThPP, Thiamine pyrophosphate + 2 H+, proton + Xylulose 5-phosphate in the chloroplast. D-xylulose-5-phosphate:thiamin diphosphate glycolaldehydetransferase; (reversible) (EC 2.2.1.1), encoded by ATBur_0_3G55600.
- ThPP, Thiamine pyrophosphate + 2 H+, proton + Sedoheptulose 7-phosphate → D-Ribose 5-phosphate + alpha,beta-Dihydroxyethyl-TPP in the chloroplast. D-sedoheptulose-7-phosphate:thiamin diphosphate glycolaldehydetransferase (EC 2.2.1.1), encoded by ATBur_0_2G44000.
- D-Ribose 5-phosphate + alpha,beta-Dihydroxyethyl-TPP → ThPP, Thiamine pyrophosphate + 2 H+, proton + Sedoheptulose 7-phosphate in the chloroplast. D-sedoheptulose-7-phosphate:thiamin diphosphate glycolaldehydetransferase (reversible) (EC 2.2.1.1), encoded by ATBur_0_3G55600.
- ThPP, Thiamine pyrophosphate + 2 H+, proton + Sedoheptulose 7-phosphate → D-Ribose 5-phosphate + alpha,beta-Dihydroxyethyl-TPP in the chloroplast. D-sedoheptulose-7-phosphate:thiamin diphosphate glycolaldehydetransferase (EC 2.2.1.1), encoded by ATBur_0_3G55600.
- 2 H+, proton + beta-D-glucose 6-phosphate → alpha-D-Glucose 6-phosphate in the chloroplast. alpha-D-Glucose 6-phosphate ketol-isomerase (reversible) (EC 5.3.1.9), encoded by ATBur_0_4G31710.
- alpha-D-Glucose 6-phosphate → 2 H+, proton + beta-D-glucose 6-phosphate in the chloroplast. alpha-D-Glucose 6-phosphate ketol-isomerase (EC 5.3.1.9), encoded by ATBur_0_4G31710.
- 2 H+, proton + Glyceraldehyde 3-phosphate + Sedoheptulose 7-phosphate → D-Fructose 6-phosphate + Erythrose 4-phosphate in the chloroplast. sedoheptulose-7-phosphate:D-glyceraldehyde-3-phosphate glyceronetransferase (EC 2.2.1.2), encoded by ATBur_0_5G21330.
- D-Fructose 6-phosphate → alpha-D-Glucose 6-phosphate in the chloroplast. alpha-D-Glucose 6-phosphate ketol-isomerase (reversible) (EC 5.3.1.9), encoded by ATBur_0_4G31710.
- alpha-D-Glucose 6-phosphate → D-Fructose 6-phosphate in the chloroplast. alpha-D-Glucose 6-phosphate ketol-isomerase (EC 5.3.1.9), encoded by ATBur_0_4G31710.
- D-Fructose 6-phosphate + Erythrose 4-phosphate → 2 H+, proton + Glyceraldehyde 3-phosphate + Sedoheptulose 7-phosphate in the chloroplast. sedoheptulose-7-phosphate:D-glyceraldehyde-3-phosphate glyceronetransferase (reversible) (EC 2.2.1.2), encoded by ATBur_0_5G21330.
- Nicotinamide adenine dinucleotide phosphate + beta-D-glucose 6-phosphate → Nicotinamide adenine dinucleotide phosphate - reduced + H+, proton + Glucono-delta-lactone-6-phosphate in the chloroplast. beta-D-glucose-6-phosphate:NADP+ 1-oxoreductase (EC 1.1.1.49), encoded by ATBur_0_1G18190.
- Nicotinamide adenine dinucleotide phosphate + beta-D-glucose 6-phosphate → Nicotinamide adenine dinucleotide phosphate - reduced + H+, proton + Glucono-delta-lactone-6-phosphate in the chloroplast. beta-D-glucose-6-phosphate:NADP+ 1-oxoreductase (EC 1.1.1.49), encoded by ATBur_0_1G32440.
- Nicotinamide adenine dinucleotide phosphate + beta-D-glucose 6-phosphate → Nicotinamide adenine dinucleotide phosphate - reduced + H+, proton + Glucono-delta-lactone-6-phosphate in the chloroplast. beta-D-glucose-6-phosphate:NADP+ 1-oxoreductase (EC 1.1.1.49), encoded by ATBur_0_5G21040.
- Nicotinamide adenine dinucleotide phosphate + beta-D-glucose 6-phosphate → Nicotinamide adenine dinucleotide phosphate - reduced + H+, proton + Glucono-delta-lactone-6-phosphate in the chloroplast. beta-D-glucose-6-phosphate:NADP+ 1-oxoreductase (EC 1.1.1.49), encoded by ATBur_0_5G36180.
- Xylulose 5-phosphate → Ribulose 5-phosphate in the chloroplast. D-Ribulose-5-phosphate 3-epimerase (reversible) (EC 5.1.3.1), encoded by ATBur_0_5G60140.
- Ribulose 5-phosphate → Xylulose 5-phosphate in the chloroplast. D-Ribulose-5-phosphate 3-epimerase (EC 5.1.3.1), encoded by ATBur_0_5G60140.